Path2Models BMID000000142615: Tyrosine metabolism
Organism: Eubacterium rectale M104/1
3 reactions and 2 genes.
The model assigns no subsystems; reactions are grouped by the KEGG pathway of their KEGG reaction, so a group may be only a fragment of its pathway. Arrows are two-way because the pipeline did not curate directions.

1. L-tyrosine:2-oxoglutarate aminotransferase, EC 2.6.1.1, 2.6.1.5, 2.6.1.57, 2.6.1.9
   2-oxoglutarate + L-tyrosine zwitterion ⇌ 3-(4-hydroxyphenyl)pyruvate + L-glutamate  (intracellular)
   Genes: ERE_24010 or ERE_17790

2. L-Tyrosine:oxygen oxidoreductase (deaminating), EC 1.4.3.2
   H(+) + H2O + dioxygen + L-tyrosine zwitterion ⇌ H(+) + NH4(+) + 3-(4-hydroxyphenyl)pyruvate + hydrogen peroxide  (intracellular)
   Genes: ERE_17790 or ERE_24010

3. L-tyrosine:pyruvate aminotransferase, EC 2.6.1.58
   pyruvate + L-tyrosine zwitterion ⇌ 3-(4-hydroxyphenyl)pyruvate + L-alanine zwitterion  (intracellular)
   Genes: ERE_17790 or ERE_24010

Genes: ERE_24010, ERE_17790